One subsystem of 1358.1413 (emmamglass/ProbioticsAndWomensHealth), a genome-scale metabolic model of Lactococcus lactis: 7 reactions and 14 genes.
The model file names no subsystems; reactions are grouped by the subsystem or pathway that their identifiers have in BiGG, VMH, KEGG or MetaCyc, so a group may be only a fragment of its pathway.
The model names genes by KEGG entries, such as rgu:A4W93_04245. These are probably homologs, not this organism's own genes.

1. Hexokinase, EC 2.7.1.1, 2.7.1.2
   ATP + D-Glucose <=> D-glucose-6-phosphate + ADP + H+  (cytosol)
   Genes: rgu:A4W93_04245 or ljo:LJ_0195 or upi:EJG51_007175 or rdp:RD2015_3675 or bgl:bglu_1g08040 or cbo:CBO1602 or lls:lilo_2014 or myl:C3E77_01360

2. Dttp:Alpha-D-Glucose-1-Phosphate Thymidylyltransferase, EC 2.7.7.24
   Glucose-1-phosphate + TTP <=> PPi + dTDPglucose  (cytosol)
   Genes: lla:L197041

3. Dtdp-Glucose 4,6-Dehydratase, EC 4.2.1.46
   dTDPglucose => dTDP-4-oxo-6-deoxy-D-glucose + H2O  (cytosol)
   Genes: llm:llmg_0209

4. dTDP-4-dehydro-6-deoxy-D-glucose 3,5-epimerase, EC 5.1.3.13
   dTDP-4-oxo-6-deoxy-D-glucose <=> dTDP-4-oxo-L-rhamnose  (cytosol)
   Genes: lla:L198323

5. Dtdp-4-Dehydrorhamnose Reductase, EC 1.1.1.133
   NADPH + H+ + dTDP-4-oxo-L-rhamnose <=> dTDP-rhamnose + NADP  (cytosol)
   Genes: llr:llh_1235

6. Myo-Inositol-1(Or 4)-Monophosphatase, EC 3.1.3.25
   Inositol 3-phosphate + H2O => Phosphate + L-Inositol  (cytosol)
   Genes: lla:L133367

7. myo-Inositol:NAD+ 2-oxidoreductase, EC 1.1.1.18
   L-Inositol + NAD <=> 2-Inosose + NADH + H+  (cytosol)
   Genes: rain:Rai3103_04140

Genes: llm:llmg_0209, lla:L198323, rgu:A4W93_04245, ljo:LJ_0195, upi:EJG51_007175, rdp:RD2015_3675, bgl:bglu_1g08040, cbo:CBO1602, lls:lilo_2014, myl:C3E77_01360, rain:Rai3103_04140, llr:llh_1235, lla:L197041, lla:L133367

Subsystem: Streptomycin biosynthesis